One subsystem of iFF708 (Sophlechim/Modelagem-in-silico-de-plataformas-microbianas-em-escala-gen-mica), a genome-scale metabolic model of Saccharomyces cerevisiae S288C: 21 reactions and 16 genes.

1. Phosphoglucomutase-1, EC 5.4.2.2
   D-ribose 1-phosphate_C5H11O8P ⇌ D-ribose 5-phosphate_C5H11O8P  (cytosol)
   Genes: PGM1 [YKL127W]

2. Transketolase 1, EC 2.2.1.1
   D-xylulose 5-phosphate_C5H11O8P + D-ribose 5-phosphate_C5H11O8P ⇌ D-glyceraldehyde 3-phosphate_C3H7O6P + sedoheptulose 7-phosphate_C7H15O10P  (cytosol)
   Genes: TKL1 [YPR074C]

3. Transketolase 1, EC 2.2.1.1
   D-erythrose 4-phosphate_C4H9O7P + D-xylulose 5-phosphate_C5H11O8P ⇌ D-glyceraldehyde 3-phosphate_C3H7O6P + beta-D-fructofuranose 6-phosphate_C6H13O9P  (cytosol)
   Genes: TKL1 [YPR074C]

4. Transaldolase, EC 2.2.1.2
   D-glyceraldehyde 3-phosphate_C3H7O6P + sedoheptulose 7-phosphate_C7H15O10P ⇌ D-erythrose 4-phosphate_C4H9O7P + beta-D-fructofuranose 6-phosphate_C6H13O9P  (cytosol)
   Genes: TAL1 [YLR354C]

5. Putative transaldolase, EC 2.2.1.2
   D-glyceraldehyde 3-phosphate_C3H7O6P + sedoheptulose 7-phosphate_C7H15O10P ⇌ D-erythrose 4-phosphate_C4H9O7P + beta-D-fructofuranose 6-phosphate_C6H13O9P  (cytosol)
   Genes: NQM1 [YGR043C]

6. Transketolase 2, EC 2.2.1.1
   D-erythrose 4-phosphate_C4H9O7P + D-xylulose 5-phosphate_C5H11O8P ⇌ D-glyceraldehyde 3-phosphate_C3H7O6P + beta-D-fructofuranose 6-phosphate_C6H13O9P  (cytosol)
   Genes: TKL2 [YBR117C]

7. Transketolase 2, EC 2.2.1.1
   D-xylulose 5-phosphate_C5H11O8P + D-ribose 5-phosphate_C5H11O8P ⇌ D-glyceraldehyde 3-phosphate_C3H7O6P + sedoheptulose 7-phosphate_C7H15O10P  (cytosol)
   Genes: TKL2 [YBR117C]

8. Ribose-5-phosphate isomerase, EC 5.3.1.6
   D-ribulose 5-phosphate_C5H11O8P ⇌ D-ribose 5-phosphate_C5H11O8P  (cytosol)
   Genes: RKI1 [YOR095C]

9. Phosphoglucomutase-2, EC 5.4.2.2
   D-ribose 1-phosphate_C5H11O8P ⇌ D-ribose 5-phosphate_C5H11O8P  (cytosol)
   Genes: PGM2 [YMR105C]

10. Phosphoglucomutase-1, EC 5.4.2.2
   D-glucose 1-phosphate_C6H13O9P ⇌ alpha-D-glucose 6-phosphate_C6H13O9P  (cytosol)
   Genes: PGM1 [YKL127W]

11. Glucose-6-phosphate 1-dehydrogenase, EC 1.1.1.49
   NADP(+)_C21H28N7O17P3 + alpha-D-glucose 6-phosphate_C6H13O9P ⇌ NADPH_C21H30N7O17P3 + 6-O-phosphono-D-glucono-1,5-lactone_C6H11O9P  (cytosol)
   Genes: ZWF1 [YNL241C]

12. Probable 6-phosphogluconolactonase 2, EC 3.1.1.31
   6-O-phosphono-D-glucono-1,5-lactone_C6H11O9P → 6-phospho-D-gluconate_C6H13O10P  (cytosol)
   Genes: SOL2 [YCR073W-A]

13. 6-phosphogluconate dehydrogenase, decarboxylating 1, EC 1.1.1.44
   NADP(+)_C21H28N7O17P3 + 6-phospho-D-gluconate_C6H13O10P → NADPH_C21H30N7O17P3 + D-ribulose 5-phosphate_C5H11O8P + CO2_CO2  (cytosol)
   Genes: GND1 [YHR183W]

14. Ribulose-phosphate 3-epimerase, EC 5.1.3.1
   D-ribulose 5-phosphate_C5H11O8P ⇌ D-xylulose 5-phosphate_C5H11O8P  (cytosol)
   Genes: RPE1 [YJL121C]

15. 6-phosphogluconate dehydrogenase, decarboxylating 2, EC 1.1.1.44
   NADP(+)_C21H28N7O17P3 + 6-phospho-D-gluconate_C6H13O10P → NADPH_C21H30N7O17P3 + D-ribulose 5-phosphate_C5H11O8P + CO2_CO2  (cytosol)
   Genes: GND2 [YGR256W]

16. Probable 6-phosphogluconolactonase 1, EC 3.1.1.31
   6-O-phosphono-D-glucono-1,5-lactone_C6H11O9P → 6-phospho-D-gluconate_C6H13O10P  (cytosol)
   Genes: SOL1 [YNR034W]

17. Probable 6-phosphogluconolactonase 4, EC 3.1.1.31
   6-O-phosphono-D-glucono-1,5-lactone_C6H11O9P → 6-phospho-D-gluconate_C6H13O10P  (cytosol)
   Genes: SOL4 [YGR248W]

18. Probable 6-phosphogluconolactonase 3, EC 3.1.1.31
   6-O-phosphono-D-glucono-1,5-lactone_C6H11O9P → 6-phospho-D-gluconate_C6H13O10P  (cytosol)
   Genes: SOL3 [YHR163W]

19. Phosphoglucomutase-2, EC 5.4.2.2
   D-glucose 1-phosphate_C6H13O9P ⇌ alpha-D-glucose 6-phosphate_C6H13O9P  (cytosol)
   Genes: PGM2 [YMR105C]

20. Probable ribokinase, EC 2.7.1.15
   ATP_C10H16N5O13P3 + deoxyribose_C5H10O4 → 2-deoxy-D-ribose 5-phosphate_C5H11O7P + ADP_C10H15N5O10P2  (cytosol)
   Genes: RBK1 [YCR036W]

21. Probable ribokinase, EC 2.7.1.15
   ATP_C10H16N5O13P3 + D-ribose_C5H10O5 → D-ribose 5-phosphate_C5H11O8P + ADP_C10H15N5O10P2  (cytosol)
   Genes: RBK1 [YCR036W]

Subsystem: Pentose phosphate pathway